One subsystem of Gut microbiome atlas model msp_0127, a genome-scale metabolic model of Ruminococcus sp. CAG:353 & sp. 2789STDY5834938 (metagenomic species pangenome msp_0127): 53 reactions.
The model file names no subsystems; reactions are grouped by the subsystem or pathway that their identifiers have in BiGG, VMH, KEGG or MetaCyc, so a group may be only a fragment of its pathway.

- H2O + UDP-glucose → Glucose-1-phosphate + UMP in the cytosol. UDPglucose pyrophosphohydrolase (EC 3.6.1.8, 3.6.1.9, 3.6.1.45), no gene assigned.
- ATP + UMP ⇌ ADP + UDP in the cytosol. ATP:nucleoside-phosphate phosphotransferase (EC 2.7.4.4, 2.7.4.14, 2.7.4.22, 2.7.4.-), no gene assigned.
- H2O + UMP → Phosphate + H+ + Uridine in the cytosol. Uridine 5'-monophosphate phosphohydrolase (EC 3.1.3.5, 3.1.3.5), no gene assigned.
- ATP + Uridine → ADP + UMP in the cytosol. ATP:uridine 5'-phosphotransferase (EC 2.7.1.48), no gene assigned.
- H+ + Orotidylic acid ⇌ CO2 + UMP in the cytosol. Orotidine-5'-phosphate carboxy-lyase (EC 4.1.1.23), no gene assigned.
- UTP + Uridine → UDP + UMP in the cytosol. UTP:uridine 5'-phosphotransferase (EC 2.7.1.48), no gene assigned.
- GTP + Uridine → GDP + UMP in the cytosol. GTP:uridine 5'-phosphotransferase (EC 2.7.1.48), no gene assigned.
- ITP + Uridine → IDP + UMP in the cytosol. ITP:uridine 5'-phosphotransferase (EC 2.7.1.48), no gene assigned.
- Phosphate + H+ + Uridine ⇌ Uracil + Ribose 1-phosphate in the cytosol. Uridine:orthophosphate ribosyltransferase (EC 2.4.2.2, 2.4.2.3), no gene assigned.
- Uracil + PRPP → PPi + UMP in the cytosol. UMP:pyrophosphate phosphoribosyltransferase (EC 2.4.2.9), no gene assigned.
- Phosphate + H+ + Deoxyuridine ⇌ Uracil + deoxyribose-1-phosphate in the cytosol. deoxyuridine:orthophosphate 2-deoxy-D-ribosyltransferase (EC 2.4.2.1, 2.4.2.4, 2.4.2.23, 2.4.2.2), no gene assigned.
- Phosphate + H+ + Thymidine ⇌ Thymine + deoxyribose-1-phosphate in the cytosol. Thymidine:orthophosphate deoxyribosyltransferase (EC 2.4.2.4), no gene assigned.
- Phosphate + H+ + Cytidine ⇌ Cytosine + Ribose 1-phosphate in the cytosol. Cytidine:orthophosphate alpha-D-ribosyltransferase (EC 2.4.2.2), no gene assigned.
- H2O + CMP ⇌ ribose-5-phosphate + Cytosine in the cytosol. Cytidine-5'-monophosphate phosphoribo(deoxyribo)hydrolase (EC 3.2.2.10), no gene assigned.
- H2O + H+ + Cytosine → NH3 + Uracil in the cytosol. Cytosine aminohydrolase (EC 3.5.4.1), no gene assigned.
- dGTP + Uridine → UMP + dGDP in the cytosol. dGTP:uridine 5'-phosphotransferase (EC 2.7.1.48), no gene assigned.
- Uridine + dUTP → UMP + dUDP in the cytosol. dUTP:uridine 5'-phosphotransferase (EC 2.7.1.48), no gene assigned.
- ATP + dUMP ⇌ ADP + dUDP in the cytosol. ATP:dTMP phosphotransferase (EC 2.7.4.4, 2.7.4.9), no gene assigned.
- H2O + CMP → Phosphate + H+ + Cytidine in the cytosol. Cytidine-5'-monophosphate phosphohydrolase (EC 3.1.3.5, 3.1.3.5), no gene assigned.
- ATP + Cytidine → ADP + CMP in the cytosol. ATP:cytidine 5'-phosphotransferase (EC 2.7.1.48), no gene assigned.
- UTP + Cytidine → UDP + CMP in the cytosol. UTP:cytidine 5'-phosphotransferase (EC 2.7.1.48), no gene assigned.
- GTP + Cytidine → GDP + CMP in the cytosol. GTP:cytidine 5'-phosphotransferase (EC 2.7.1.48), no gene assigned.
- ITP + Cytidine → CMP + IDP in the cytosol. ITP:cytidine 5'-phosphotransferase (EC 2.7.1.48), no gene assigned.
- H2O + H+ + Cytidine → NH3 + Uridine in the cytosol. Cytidine aminohydrolase (EC 3.5.4.5), no gene assigned.
- dGTP + Cytidine → CMP + dGDP in the cytosol. dGTP:cytidine 5'-phosphotransferase (EC 2.7.1.48), no gene assigned.
- dUTP + Cytidine → CMP + dUDP in the cytosol. dUTP:cytidine 5'-phosphotransferase (EC 2.7.1.48), no gene assigned.
- ATP + CMP ⇌ ADP + CDP in the cytosol. ATP:CMP phosphotransferase (EC 2.7.4.14), no gene assigned.
- H2O + 2 ATP + L-Glutamine + H2CO3 → 2 ADP + Phosphate + L-Glutamate + H+ + Carbamoylphosphate in the cytosol. Carbon-dioxide:L-glutamine amido-ligase (ADP-forming, (EC 6.3.5.5), no gene assigned.
- L-Aspartate + Carbamoylphosphate → Phosphate + 2 H+ + N-Carbamoyl-L-aspartate in the cytosol. Carbamoyl-phosphate:L-aspartate carbamoyltransferase (EC 2.1.3.2), no gene assigned.
- H2O + S-Dihydroorotate ⇌ H+ + N-Carbamoyl-L-aspartate in the cytosol. (S)-Dihydroorotate amidohydrolase (EC 3.5.2.3), no gene assigned.
- H2O + 2 H+ + 3-Ureidopropanoate → CO2 + NH3 + beta-Alanine in the cytosol. N-Carbamoyl-beta-alanine amidohydrolase (EC 3.5.1.6), no gene assigned.
- H2O + UppppU → UTP + UMP in the cytosol. P1,P4-Bis(5'-nucleosyl)-tetraphosphate nucleotidohydrolase (EC 3.6.1.17), no gene assigned.
- ATP + NH3 + UTP ⇌ ADP + Phosphate + CTP + 2 H+ in the cytosol. UTP:ammonia ligase(ADP-forming) (EC 6.3.4.2), no gene assigned.
- H2O + CTP → PPi + CMP in the cytosol. CTP pyrophosphohydrolase (EC 3.6.1.8), no gene assigned.
- H2O + CTP + H+ → NH3 + UTP in the cytosol. CTP aminohydrolase (EC 3.5.4.13), no gene assigned.
- H2O + ATP + L-Glutamine + UTP → ADP + Phosphate + L-Glutamate + CTP + 2 H+ in the cytosol. UTP:ammonia ligase(ADP-forming) (EC 6.3.4.2), no gene assigned.
- H2O + UTP → PPi + UMP in the cytosol. Uridine triphosphate pyrophosphohydrolase (EC 3.6.1.8, 3.6.1.19), no gene assigned.
- UTP + trdrd → H2O + dUTP + trdox in the cytosol. Ribonucleotide reductase: UTP (EC 1.17.4.2), no gene assigned.
- H2O + dUTP → PPi + dUMP in the cytosol. dUTP nucleotidohydrolase (EC 3.6.1.19, 3.6.1.23), no gene assigned.
- H2O + dUMP → Phosphate + H+ + Deoxyuridine in the cytosol. 5'-nucleotidase (dUMP) (EC 3.1.3.5, 3.1.3.5), no gene assigned.
- ATP + Deoxyuridine → ADP + dUMP in the cytosol. ATP:deoxyuridine 5'-phosphotransferase (EC 2.7.1.21), no gene assigned.
- H2O + H+ + 5-Methylcytosine → NH3 + Thymine in the cytosol. 5-Methylcytosine aminohydrolase (EC 3.5.4.1), no gene assigned.
- NADH + H+ + Orotate → NAD + S-Dihydroorotate in the cytosol. (S)-Dihydroorotate:(acceptor) oxidoreductase (EC 1.3.1.14, 1.3.99.11, 1.3.3.2), no gene assigned.
- PRPP + Orotate → PPi + Orotidylic acid in the cytosol. Orotidine-5'-phosphate:pyrophosphate phosphoribosyltransferase (EC 2.4.2.10), no gene assigned.
- ATP + dTMP ⇌ ADP + dTDP in the cytosol. ATP:dTMP phosphotransferase (EC 2.7.4.12, 2.7.4.9), no gene assigned.
- H2O + H+ + Deoxycytidine → NH3 + Deoxyuridine in the cytosol. Deoxycytidine aminohydrolase (EC 3.5.4.14, 3.5.4.5), no gene assigned.
- H2O + 2',3'-Cyclic UMP → 3'-UMP in the cytosol. 2',3'-Cyclic UMP 3'-nucleotidohydrolase (EC 3.1.4.16), no gene assigned.
- H2O + 3'-UMP → Phosphate + H+ + Uridine in the cytosol. Uridine 3'-monophosphate phosphohydrolase (EC 3.1.3.6), no gene assigned.
- H2O + 2',3'-Cyclic CMP → 3'-CMP in the cytosol. 2',3'-Cyclic CMP 3'-nucleotidohydrolase (EC 3.1.4.16), no gene assigned.
- H2O + 3'-CMP → Phosphate + H+ + Cytidine in the cytosol. Cytidine 3'-phosphate phosphohydrolase (EC 3.1.3.6), no gene assigned.
- H2O + 2 H+ + 3-Ureidoisobutyrate → CO2 + NH3 + 3-Aminoisobutanoate in the cytosol. 3-Ureidoisobutyrate amidohydrolase (EC 3.5.1.6), no gene assigned.
- NADP + trdrd → NADPH + H+ + trdox in the cytosol. TRDR (EC 1.6.4.5, 1.8.1.9), no gene assigned.
- UDP + trdrd → H2O + dUDP + trdox in the cytosol. 2'-Deoxyuridine 5'-diphosphate:oxidized-thioredoxin (EC 1.17.4.1), no gene assigned.

Subsystem: Pyrimidine metabolism